One subsystem of KG9_re.fbamodel (YunliEricHsieh/IMIC), a genome-scale metabolic model of an organism or community that the file does not name: 8 reactions and 10 genes.
The model file names no subsystems; reactions are grouped by the subsystem or pathway that their identifiers have in BiGG, VMH, KEGG or MetaCyc, so a group may be only a fragment of its pathway.

reaction | equation | compartment | EC | gene rule | PMID
hydrogenase (ubiquinone-8: 2 protons) (periplasm) | 2 H+ [cytosol] + H2 [cytosol] + Ubiquinone-8 [cytosol] → 2 H+ [extracellular space] + Ubiquinol-8 [cytosol] | several | 1.18.99.1 | gene-HLX52_03980 | -
succinate dehyrdogenase | FADH2 + Ubiquinone-8 → FAD + H+ + Ubiquinol-8 | cytosol | - | gene-HLX52_08540 or gene-HLX52_08535 | -
quinone reductase | NADH + H+ + 2-Demethylmenaquinone 8 → NAD + 2-Demethylmenaquinol 8 | cytosol | 1.6.5.2, 1.6.5.3 | gene-HLX52_09390 or gene-HLX52_01280 | -
NAD(P) transhydrogenase (periplasm) | NADH [cytosol] + NADP [cytosol] + 2 H+ [extracellular space] → NAD [cytosol] + NADPH [cytosol] + 2 H+ [cytosol] | several | 1.6.1.1 | gene-HLX52_02320 | -
Glucose dehydrogenase (ubiquinone-8 as acceptor) (periplasm) | H2O [cytosol] + D-Glucose [cytosol] + Ubiquinone-8 [extracellular space] → H+ [cytosol] + GLCN [cytosol] + Ubiquinol-8 [extracellular space] | several | - | gene-HLX52_06725 | -
cytochrome oxidase bo3 (ubiquinol-8: 2.5 protons) | 0.5 O2 [cytosol] + 2.5 H+ [cytosol] + Ubiquinol-8 [cytosol] → H2O [cytosol] + 2.5 H+ [extracellular space] + Ubiquinone-8 [cytosol] | several | - | (gene-HLX52_01825 and gene-HLX52_01820) or (gene-HLX52_03980 and gene-HLX52_03975) or gene-HLX52_08540 | -
NADH dehydrogenase (menaquinone-8 & 0 protons) | NADH + H+ + Menaquinone 8 → NAD + Menaquinol 8 | cytosol | 1.6.5.3 | gene-HLX52_09390 or gene-HLX52_01280 | -
cytochrome oxidase bd (menaquinol-8: 2 protons) (periplasm) | 0.5 O2 [cytosol] + 2 H+ [cytosol] + Menaquinol 8 [cytosol] → H2O [cytosol] + 2 H+ [extracellular space] + Menaquinone 8 [cytosol] | several | - | gene-HLX52_03975 or gene-HLX52_08540 or gene-HLX52_03980 or gene-HLX52_01820 or gene-HLX52_01825 | -

Subsystem: Oxidative Phosphorylation